Lactobacillus acetotolerans strain UBA5490 (Tjmoutinho/Lactobacillus): genome-scale metabolic model of Lactobacillus acetotolerans
File 1600.24.xml in the GitHub repository Tjmoutinho/Lactobacillus.

The model has 781 reactions, 861 metabolites and 339 genes. Metabolites by compartment: cytosol 772, extracellular 89.
The model file names no subsystems; reactions are grouped by the subsystem or pathway that their identifiers have in BiGG, VMH, KEGG or MetaCyc, so a group may be only a fragment of its pathway.

Subsystems (reactions, genes):
- Reactions with no subsystem: 235, 157
- Transport: 92, 47
- Exchange and demand reactions: 90, 0
- Pyrimidine metabolism: 33, 30
- Purine metabolism: 26, 19
- Porphyrin and chlorophyll metabolism: 24, 1
- Fatty acid biosynthesis: 18, 4
- Glycolysis / Gluconeogenesis: 14, 15
- Amino sugar and nucleotide sugar metabolism: 12, 8
- Pentose phosphate pathway: 11, 12
- Pantothenate and CoA biosynthesis: 9, 4
- Terpenoid backbone biosynthesis: 9, 7
- Thiamine metabolism: 8, 8
- Pyruvate metabolism: 8, 8
- Peptidoglycan biosynthesis: 7, 5
- Alanine, aspartate and glutamate metabolism: 7, 7
- Glycerophospholipid metabolism: 7, 5
- Glycine, serine and threonine metabolism: 7, 3
- One carbon pool by folate: 7, 5
- Galactose metabolism: 6, 7
- Cysteine and methionine metabolism: 6, 5
- Fatty acid elongation: 6, 1
- Anthocyanin biosynthesis: 6, 1
- Nicotinate and nicotinamide metabolism: 6, 8
- Valine, leucine and isoleucine degradation: 6, 1
- Ubiquinone and other terpenoid-quinone biosynthesis: 6, 0
- Starch and sucrose metabolism: 5, 5
- Streptomycin biosynthesis: 5, 6
- Propanoate metabolism: 5, 4
- Pentose and glucuronate interconversions: 5, 5
- Fructose and mannose metabolism: 5, 5
- Primary bile acid biosynthesis: 4, 1
- Atrazine degradation: 4, 2
- Glyoxylate and dicarboxylate metabolism: 4, 2
- Retinol metabolism: 3, 1
- Histidine metabolism: 3, 4
- Lysine biosynthesis: 3, 0
- Glutathione metabolism: 3, 2
- D-Glutamine and D-glutamate metabolism: 3, 2
- Methane metabolism: 2, 4
- Vitamin B6 metabolism: 2, 1
- Ascorbate and aldarate metabolism: 2, 2
- Steroid biosynthesis: 2, 1
- Riboflavin metabolism: 2, 1
- Ether lipid metabolism: 2, 1
- D-Alanine metabolism: 2, 3
- Carotenoid biosynthesis: 2, 2
- Benzoate degradation: 2, 1
- Folate biosynthesis: 2, 1
- superpathway of chorismate metabolism: 2, 0
- (aminomethyl)phosphonate degradation: 1, 1
- beta-Alanine metabolism: 1, 1
- Arginine and proline metabolism: 1, 0
- pyruvate fermentation to opines: 1, 1
- Fatty Acid Degradation: 1, 1
- poly(ribitol phosphate) wall teichoic acid biosynthesis I (B. subtilis): 1, 1
- Sphingolipid metabolism: 1, 1
- fructan biosynthesis: 1, 2
- glycerol degradation I: 1, 1
- citrate lyase activation: 1, 1
- Inositol phosphate metabolism: 1, 1
- Clavulanic acid biosynthesis: 1, 1
- Carbon fixation in photosynthetic organisms: 1, 1
- Synthesis and degradation of ketone bodies: 1, 1
- Lysine degradation: 1, 0
- Taurine and hypotaurine metabolism: 1, 1
- Flavone and flavonol biosynthesis: 1, 1
- Butanoate metabolism: 1, 1
- rubber biosynthesis: 1, 1
- Nitrogen metabolism: 1, 1
- sophoraflavanone G biosynthesis: 1, 1
- heterolactic fermentation: 1, 1
- ATP biosynthesis: 1, 5
- Chloroalkane and chloroalkene degradation: 1, 1
- Lipopolysaccharide biosynthesis: 1, 1
- superpathway of methylglyoxal degradation: 1, 2
- Cyanoamino acid metabolism: 1, 1
- Glycerolipid metabolism: 1, 1
- Glycosphingolipid biosynthesis - ganglio series: 1, 1
- vicianin bioactivation: 1, 1
- Drug metabolism - other enzymes: 1, 1
- C5-Branched dibasic acid metabolism: 1, 1
- Tyrosine metabolism: 1, 1
- sedoheptulose bisphosphate bypass: 1, 3
- pentose phosphate pathway (oxidative branch) I: 1, 1
- superpathway of pentose and pentitol degradation: 1, 2
- L-leucine degradation I: 1, 0
- enterobacterial common antigen biosynthesis: 1, 0
- trehalose biosynthesis I: 1, 0
- L-isoleucine degradation I: 1, 0
- Sulfur metabolism: 1, 0

Biomass reaction GramPositiveBiomass auto biomass: 41.2914 ATP + 0.00793966 NAD + 0.00793966 NADP + 0.00793966 CoA + 0.00793966 FAD + 0.00793966 Pyridoxal phosphate + 0.00793966 S-Adenosyl-L-methionine + 0.261005 L-Glutamate + 0.00793966 Heme + 0.00793966 Mn2+ + 0.409331 Glycine + 0.00793966 Zn2+ + 0.267561 L-Alanine + 0.0424026 GTP + 0.323695 L-Lysine + 0.148326 L-Aspartate + 0.00793966 GSH + 0.00793966 Sulfate + 0.193398 L-Arginine + 0.0261242 CTP + 0.261005 L-Glutamine + 0.216753 L-Serine + 0.00793966 TPP + 0.00793966 Cu2+ + 0.113498 L-Methionine + 0.0282247 UTP + 0.00793966 Ca2+ + 0.0544956 L-Tryptophan + 0.176189 L-Phenylalanine + 41.257 H+ + 0.11104 L-Tyrosine + 0.056954 L-Cysteine + 0.00793966 Tetrahydrofolate + 0.00793966 Cl- + 0.34746 L-Leucine + 0.0171154 dATP + 0.00793966 Putrescine + 0.0819482 L-Histidine + 0.161028 L-Proline + 0.148326 L-Asparagine + 0.00793966 Co2+ + 0.307716 L-Valine + 0.186842 L-Threonine + 0.00793966 Calomide + 0.00793966 10-Formyltetrahydrofolate + 0.00793966 K+ + 0.00793966 Riboflavin + 0.00976179 dGTP + 0.00793966 Mg + 0.00793966 Spermidine + 0.270429 L-Isoleucine + 0.00793966 5-Methyltetrahydrofolate + 0.00976179 dCTP + 0.0171154 TTP + 0.00793966 Siroheme + 0.00180606 Bactoprenyl diphosphate + 0.00793966 Fe2+ + 0.00793966 fe3 + 0.00180606 tcam + 0.00793966 ACP + 0.00793966 2-Demethylmenaquinone 8 + 0.00793966 Menaquinone 8 + 0.00858713 phosphatidylethanolamine dioctadecanoyl + 0.00858713 Phosphatidylglycerol dioctadecanoyl + 0.00793966 Ubiquinone-8 + 0.00180606 Peptidoglycan polymer (n subunits) + 0.00180606 glycerol teichoic acid (n=45), linked, unsubstituted + 0.00180606 glycerol teichoic acid (n=45), linked, D-ala substituted + 0.00180606 glycerol teichoic acid (n=45), linked, glucose substituted + 0.00858713 Diisoheptadecanoylphosphatidylethanolamine + 0.00858713 Dianteisoheptadecanoylphosphatidylethanolamine + 0.00858713 Diisoheptadecanoylphosphatidylglycerol + 0.00858713 Dianteisoheptadecanoylphosphatidylglycerol + 0.00180606 Stearoyllipoteichoic acid (n=24), linked, unsubstituted + 0.00180606 Isoheptadecanoyllipoteichoic acid (n=24), linked, unsubstituted + 0.00180606 Anteisoheptadecanoyllipoteichoic acid (n=24), linked, unsubstituted + 0.00180606 Stearoyllipoteichoic acid (n=24), linked, glucose substituted + 0.00180606 Isoheptadecanoyllipoteichoic acid (n=24), linked, glucose substituted + 0.00180606 Anteisoheptadecanoyllipoteichoic acid (n=24), linked, glucose substituted + 0.00180606 Stearoyllipoteichoic acid (n=24), linked, N-acetyl-D-glucosamine + 0.00180606 Isoheptadecanoyllipoteichoic acid (n=24), linked, N-acetyl-D-glucosamine + 0.00180606 Anteisoheptadecanoyllipoteichoic acid (n=24), linked, N-acetyl-D-glucosamine + 0.00180606 Stearoyllipoteichoic acid (n=24), linked, D-alanine substituted + 0.00180606 Isoheptadecanoyllipoteichoic acid (n=24), linked, D-alanine substituted + 0.00180606 Anteisoheptadecanoyllipoteichoic acid (n=24), linked, D-alanine substituted + 0.00858713 Stearoylcardiolipin (B. subtilis) + 0.00858713 Isoheptadecanoylcardiolipin (B. subtilis) + 0.00858713 Anteisoheptadecanoylcardiolipin (B. subtilis) + Protein biosynthesis + DNA replication + RNA transcription => 45.354 H2O + 41.257 ADP + 41.2491 Phosphate + 0.184901 PPi + 0.00793966 Dimethylbenzimidazole + 0.00793966 Cobinamide + Biomass + 0.00793966 apo-ACP + 0.00722423 Peptidoglycan polymer (n-1 subunits)